Pathway: Lysine degradation - Polynucleobacter sp. KF022
KEGG pathway polk00310
Organism: Polynucleobacter sp. KF022 (Prokaryotes > Bacteria > Betaproteobacteria > Polynucleobacter)
Projected from a reference pathway through KEGG orthologs, so not all of it need apply to this organism.
Only part of this genome's gene assignments is listed here.
Class: Metabolism > Amino acid metabolism

Reactions
  5-Oxopentanoate <=> Glutarate. 5-Oxopentanoate + NAD+ + H2O <=> Glutarate + NADH + H+ (R02401, EC 1.2.1.20). Catalysed by succinate-semialdehyde dehydrogenase / glutarate-semialdehyde dehydrogenase: davD (PKF022_02710).
  Crotonoyl-CoA => (S)-3-Hydroxybutanoyl-CoA. (S)-3-Hydroxybutanoyl-CoA <=> Crotonoyl-CoA + H2O (R03026, EC 4.2.1.17). Catalysed by enoyl-CoA hydratase: paaF (PKF022_01530).
  [Dihydrolipoyllysine-residue succinyltransferase] S-glutaryldihydrolipoyllysine => Glutaryl-CoA. Glutaryl-CoA + Enzyme N6-(dihydrolipoyl)lysine <=> CoA + [Dihydrolipoyllysine-residue succinyltransferase] S-glutaryldihydrolipoyllysine (R02571, EC 2.3.1.61). Catalysed by 2-oxoglutarate dehydrogenase E2 component (dihydrolipoamide succinyltransferase): sucB (PKF022_08660).
  Enzyme N6-(dihydrolipoyl)lysine => Enzyme N6-(lipoyl)lysine. Enzyme N6-(dihydrolipoyl)lysine + NAD+ <=> Enzyme N6-(lipoyl)lysine + NADH + H+ (R07618, EC 1.8.1.4). Catalysed by dihydrolipoyl dehydrogenase: lpd (PKF022_07680), odhL (PKF022_08670).
